947_or_mb1_mdr_rdr_dp_mb2_lib_bz_fix (JorgeAEP/JorgeEspejel_MasterThesis): Amino Acid Metabolism
Organism: an organism or community that the file does not name
28 reactions and 8 genes.
The model file names no subsystems; reactions are grouped by the subsystem or pathway that their identifiers have in BiGG, VMH, KEGG or MetaCyc, so a group may be only a fragment of its pathway.

reaction | equation | compartment | EC | gene rule | PMID
Acetolactate synthase | (S)-2-Acetolactate + Thiamine diphosphate ⇌ Pyruvate + Hydroxy ethyl Thiamin diphosphate | cytosol | 2.2.1.6 | BCAAOG_03486 | -
O3-Acetyl-L-serine acetate-lyase (adding hydrogen sulfide) | O-Acetyl-L-serine + Reduced thioredoxin + Thiosulfate → Acetate + L-Cysteine + Sulfite + Oxidized thioredoxin + H+ | cytosol | - | BCAAOG_02766 | -
Gly-Cys aminopeptidase | H2O + Gly-Cys ⇌ L-Cysteine + Glycine | cytosol | - | BCAAOG_03615 | -
Aminopeptidase | Gly asn L + H2O ⇌ L-Asparagine + Glycine | cytosol | - | BCAAOG_03615 | -
Aminopeptidase | Gly asp L + H2O ⇌ L-Aspartate + Glycine | cytosol | - | BCAAOG_03615 | -
Aminopeptidase | Ala L asp L + H2O ⇌ L-Alanine + L-Aspartate | cytosol | - | BCAAOG_03615 | -
L-alanine dehydrogenase | L-Alanine + H2O + Nicotinamide adenine dinucleotide → H+ + Nicotinamide adenine dinucleotide - reduced + Ammonium + Pyruvate | cytosol | 1.4.1.1 | BCAAOG_00257 | -
Aminopeptidase | Ala-Gln + H2O ⇌ L-Alanine + L-Glutamine | cytosol | - | BCAAOG_03615 | -
Aminopeptidase | H+ + H2O + Met L ala L C8H16N2O3S ⇌ L-Alanine + L-Methionine | cytosol | - | BCAAOG_03615 | -
Aminopeptidase | Ala-L-Thr-L + H2O ⇌ L-Alanine + L-Threonine | cytosol | - | BCAAOG_03615 | -
Aminopeptidase | L-alanylglycine + H2O ⇌ L-Alanine + Glycine | cytosol | - | BCAAOG_03615 | -
Aminopeptidase | Ala L glu L + H2O ⇌ L-Alanine + L-Glutamate | cytosol | - | BCAAOG_03615 | -
Aminopeptidase | Ala-Leu + H2O ⇌ L-Alanine + L-Leucine | cytosol | - | BCAAOG_03615 | -
Aminopeptidase | Ala-His + H2O ⇌ L-Alanine + L-Histidine | cytosol | - | BCAAOG_03615 | -
Gly-Leu aminopeptidase | H2O + Gly-Leu ⇌ Glycine + L-Leucine | cytosol | - | BCAAOG_03615 | -
Aminopeptidase | Gly-Gln + H2O ⇌ L-Glutamine + Glycine | cytosol | - | BCAAOG_03615 | -
Aminopeptidase | Gly glu L + H2O ⇌ L-Glutamate + Glycine | cytosol | - | BCAAOG_03615 | -
Ornithine transacetylase | N2-Acetyl-L-ornithine + L-Glutamate ⇌ N-Acetyl-L-glutamate + Ornithine | cytosol | 2.3.1.35 | BCAAOG_00123 | -
Aminopeptidase | Gly-Met + H2O ⇌ Glycine + L-Methionine | cytosol | - | BCAAOG_03615 | -
Gly-Phe aminopeptidase | H2O + Gly-Phe ⇌ Glycine + L-Phenylalanine | cytosol | - | BCAAOG_03615 | -
Gly-Try aminopeptidase | H2O + Gly-Tyr ⇌ Glycine + L-Tyrosine | cytosol | - | BCAAOG_03615 | -
Aminopeptidase | H2O + Gly pro L C7H12N2O3 → Glycine + H+ + L-Proline | cytosol | - | BCAAOG_03615 | -
Aminopeptidase | H2O + Lysine-glutamine-glycine tripeptide → L-Glutamate + Glycine + L-Lysine | cytosol | - | BCAAOG_03615 | -
Aminopeptidase | Glycine-glycine-glutamine tripeptide + H2O → L-Glutamine + 2 Glycine | cytosol | - | BCAAOG_03615 | -
Aminopeptidase | H2O + Serine-glutamine-glycine tripeptide → L-Glutamate + Glycine + L-Serine | cytosol | - | BCAAOG_03615 | -
Carboxyspermidine dehydrogenase | L-Aspartate 4-semialdehyde + H+ + Nicotinamide adenine dinucleotide phosphate - reduced + Putrescine → Carboxyspermidine + H2O + Nicotinamide adenine dinucleotide phosphate | cytosol | 1.5.1.43 | BCAAOG_03218 | -
Carboxynorspermidine decarboxylase | Carboxyspermidine + H+ → CO2 + Spermidine | cytosol | 4.1.1.96 | BCAAOG_03219 | -
PUTA3 | L-Glutamate 5-semialdehyde + H2O + Nicotinamide adenine dinucleotide → L-Glutamate + 2 H+ + Nicotinamide adenine dinucleotide - reduced | cytosol | 1.2.1.88, 1.5.1.12 | BCAAOG_00200 | -

Genes: BCAAOG_03486, BCAAOG_02766, BCAAOG_00257, BCAAOG_03615, BCAAOG_03219, BCAAOG_03218, BCAAOG_00123, BCAAOG_00200